molybdenum cofactor biosynthesis in an organism or community that the file does not name
Subsystem of complete metabolite info (LewisLabUCSD/celegans_reconciliation), a genome-scale metabolic model of an organism or community that the file does not name. It holds 10 reactions and 6 genes.

- GTP [extracellular space] => cyclic pyranopterin monophosphate [cytosol] + diphosphate [cytosol]. cyclic pyranopterin monophosphate synthase (EC 4.1.99.18), encoded by F49E2.1. proteins: MONOMER909-399
- GTP [nucleus] => cyclic pyranopterin monophosphate [cytosol] + diphosphate [cytosol]. cyclic pyranopterin monophosphate synthase (EC 4.1.99.18), encoded by (F49E2.1) or (F49H6.5). proteins: MONOMER909-399, F49H6.5
- H2O + cyclic pyranopterin monophosphate + 2 a thiocarboxylated small subunit of molybdopterin synthase => molybdopterin + 2 a small subunit of molybdopterin synthase in the cytosol. molybdopterin synthase (EC 2.8.1.12), encoded by K10D2.7 and T27A3.6. proteins: K10D2.7, T27A3.6
- 2 proton [mitochondrion] + ATP [cytosol] + molybdopterin [cytosol] => adenylyl-molybdopterin [nucleus] + diphosphate [cytosol]. molybdopterin adenylyltransferase (EC 2.7.7.75), encoded by moc-1. proteins: T06H11.4
- adenylyl-molybdopterin [nucleus] + molybdate [cytosol] => molybdenum cofactor [nucleus] + H2O [cytosol] + AMP [nucleus]. molybdopterin molybdotransferase (EC 2.10.1.1), encoded by moc-1. proteins: T06H11.4
- ATP + a small subunit of molybdopterin synthase => diphosphate + a carboxy-adenylated small subunit of molybdopterin synthase in the cytosol. molybdopterin-synthase adenylyltransferase (EC 2.7.7.80), encoded by F42G8.6. proteins: F42G8.6
- an [L-cysteine desulfurase]-S-sulfanyl-L-cysteine [cytosol] + a carboxy-adenylated small subunit of molybdopterin synthase [cytosol] => AMP [nucleus] + an L-cysteine desulfurase [nucleus] + a thiocarboxylated small subunit of molybdopterin synthase [cytosol]. molybdopterin synthase sulfurtransferase (EC 2.8.1.11), no gene assigned.
- ATP [mitochondrion] + a small subunit of molybdopterin synthase [cytosol] => diphosphate [mitochondrion] + a carboxy-adenylated small subunit of molybdopterin synthase [cytosol]. molybdopterin-synthase adenylyltransferase (EC 2.7.7.80), encoded by F42G8.6. proteins: F42G8.6
- 2 proton [cytosol] + ATP [mitochondrion] + molybdopterin [cytosol] => adenylyl-molybdopterin [cytosol] + diphosphate [mitochondrion]. molybdopterin adenylyltransferase (EC 2.7.7.75), encoded by moc-1. proteins: T06H11.4
- adenylyl-molybdopterin [cytosol] + molybdate [mitochondrion] => molybdenum cofactor [cytosol] + H2O [mitochondrion] + AMP [mitochondrion]. molybdopterin molybdotransferase (EC 2.10.1.1), encoded by moc-1. proteins: T06H11.4